Cardiolipin Biosynthesis CL(22:5(4Z,7Z,10Z,13Z,16Z)/18:2(9Z,12Z)/20:4(5Z,8Z,11Z,14Z)/16:0) (SMP0705246)

Organism: Rattus norvegicus
Category: Metabolite Pathway / Metabolic

Description:
Cardiolipin (CL) is an important component of the inner mitochondrial membrane where it constitutes about 20% of the total lipid composition. It is essential for the optimal function of numerous enzymes that are involved in mitochondrial energy metabolism (Wikipedia). Cardiolipin biosynthesis occurs mainly in the mitochondria, but there also exists an alternative synthesis route for CDP-diacylglycerol that takes place in the endoplasmic reticulum. This second route may supplement this pathway. All membrane-localized enzymes are coloured dark green in the image. First, dihydroxyacetone phosphate (or glycerone phosphate) from glycolysis is used by the cytosolic enzyme glycerol-3-phosphate dehydrogenase [NAD(+)] to synthesize sn-glycerol 3-phosphate. Second, the mitochondrial outer membrane enzyme glycerol-3-phosphate acyltransferase esterifies an acyl-group to the sn-1 position of sn-glycerol 3-phosphate to form 1-acyl-sn-glycerol 3-phosphate (lysophosphatidic acid or LPA). Third, the enzyme 1-acyl-sn-glycerol-3-phosphate acyltransferase converts LPA into phosphatidic acid (PA or 1,2-diacyl-sn-glycerol 3-phosphate) by esterifying an acyl-group to the sn-2 position of the glycerol backbone. PA is then transferred to the inner mitochondrial membrane to continue cardiolipin synthesis. Fourth, magnesium-dependent phosphatidate cytidylyltransferase catalyzes the conversion of PA into CDP-diacylglycerol. Fifth, CDP-diacylglycerol--glycerol-3-phosphate 3-phosphatidyltransferase synthesizes phosphatidylglycerophosphate (PGP). Sixth, phosphatidylglycerophosphatase and protein-tyrosine phosphatase dephosphorylates PGP to form phosphatidylglycerol (PG). Last, cardiolipin synthase catalyzes the synthesis of cardiolipin by transferring a phosphatidyl group from a second CDP-diacylglycerol to PG. It requires a divalent metal cation cofactor.

References:
PMID 15057822, PMID 22673903, PMID 15489334, PMID 15632090